Galactose metabolism in Staphylococcus aureus M1188
Subsystem of AGORA2 Staphylococcus aureus M1188, a genome-scale metabolic model of Staphylococcus aureus M1188, version 2.01. It holds 9 reactions and 6 genes.

- H2O + Lactose 6-phosphate ⇌ 6-Phospho-D-galactose + D-glucose in the cytosol. 6-phospho-beta-galactosidase (EC 3.2.1.85), no gene assigned.
- H2O + Lactose 6-phosphate ⇌ 6-Phospho-D-galactose + beta D-glucose in the cytosol. 6-phospho-beta-galactosidase (EC 3.2.1.85), encoded by U71_RS12635. MetaNetX MNXR59466.
- 6-Phospho-D-galactose ⇌ D-Tagatose 6-phosphate in the cytosol. galactose-6-phosphate isomerase (EC 5.3.1.26), no gene assigned. MetaNetX MNXR55526.
- Galactitol 1-phosphate + NAD+ ⇌ H+ + NADH + D-Tagatose 6-phosphate in the cytosol. Galactitol-1-phosphate dehydrogenase (EC 1.1.1.251), encoded by U71_RS16355. MetaNetX MNXR2713.
- ATP + D-Galactose → ADP + D-galactopyranose 1-phosphate + H+ in the cytosol. Galactokinase (EC 2.7.1.6), no gene assigned. MetaNetX MNXR32659.
- D-galactopyranose 1-phosphate + UDPglucose ⇌ D-Glucose 1-phosphate + UDP-D-galactose(2-) in the cytosol. UDPglucose-Hexose-1-Phosphate Uridylyltransferase (EC 2.7.7.12), no gene assigned. KEGG R00955; MetaNetX MNXR105090.
- D-Glucose 1-phosphate + H+ + UTP ⇌ Diphosphate + UDPglucose in the cytosol. UTP-Glucose-1-Phosphate Uridylyltransferase (EC 2.7.7.9), encoded by U71_RS14135. MetaNetX MNXR69105.
- UDPglucose ⇌ UDP-D-galactose(2-) in the cytosol. UDPglucose 4-Epimerase (EC 5.1.3.2), encoded by U71_RS15940 or U71_RS15765. KEGG R00291; MetaNetX MNXR105057.
- D-Tagatose 1,6-biphosphate ⇌ Dihydroxyacetone phosphate + Glyceraldehyde 3-phosphate in the cytosol. Tagatose-bisphosphate aldolase (EC 4.1.2.40), encoded by U71_RS12650. MetaNetX MNXR51075.